Fatty Acid Degradation in an organism or community that the file does not name
Subsystem of 778_or_mb1_mdr_rdr_dp_mb2_lib_bz_fix (JorgeAEP/JorgeEspejel_MasterThesis), a genome-scale metabolic model of an organism or community that the file does not name. It holds 8 reactions and 8 genes.
The model file names no subsystems; reactions are grouped by the subsystem or pathway that their identifiers have in BiGG, VMH, KEGG or MetaCyc, so a group may be only a fragment of its pathway.

- Crotonoyl-CoA + H+ + Nicotinamide adenine dinucleotide - reduced => Butanoyl-CoA + Nicotinamide adenine dinucleotide in the cytosol. Acyl-CoA dehydrogenase (butanoyl-CoA) (EC 1.3.1.44, 1.3.1.9, 1.3.99.2), encoded by CMBLPF_02733 or CMBLPF_03830. KEGG R01171; MetaNetX MNXR95305.
- H+ + Trans-Hex-2-enoyl-CoA + Nicotinamide adenine dinucleotide - reduced <=> Hexanoyl-CoA (n-C6:0CoA) + Nicotinamide adenine dinucleotide in the cytosol. Acyl-CoA dehydrogenase (hexanoyl-CoA) (EC 1.3.1.44), encoded by CMBLPF_02733. MetaNetX MNXR95308.
- Nicotinamide adenine dinucleotide + Octanoyl-CoA (n-C8:0CoA) <=> H+ + Nicotinamide adenine dinucleotide - reduced + Trans-Oct-2-enoyl-CoA in the cytosol. Acyl-CoA dehydrogenase (octanoyl-CoA) (EC 1.3.99.3), encoded by CMBLPF_02733. MetaNetX MNXR95310.
- ATP + Coenzyme A + Tetradecanoate (n-C14:0) => AMP + Diphosphate + Tetradecanoyl-CoA (n-C14:0CoA) in the cytosol. Fatty acid  CoA ligase  tetradecanoate, encoded by CMBLPF_00507 or CMBLPF_03755. MetaNetX MNXR99145.
- Nicotinamide adenine dinucleotide + Tetradecanoyl-CoA (n-C14:0CoA) <=> H+ + Nicotinamide adenine dinucleotide - reduced + Trans-Tetradec-2-enoyl-CoA in the cytosol. Acyl-CoA dehydrogenase (tetradecanoyl-CoA) (EC 1.3.99.3), encoded by CMBLPF_02733. MetaNetX MNXR95315.
- (S)-3-Hydroxybutanoyl-CoA <=> (R)-3-Hydroxybutyryl-CoA in the cytosol. 3 hydroxyacyl CoA dehydratase  3 hydroxybutanoyl CoA, encoded by CMBLPF_00550.
- (R)-3-Hydroxybutyryl-CoA + H2O => (R)-3-Hydroxybutanoate + Coenzyme A + H+ in the cytosol. R hydroxy acyl CoA thioesterase  C40, encoded by CMBLPF_03960.
- (S)-3-Hydroxybutanoyl-CoA + 4 H+ => Crotonyl-CoA + H2O in the cytosol. HBCH, encoded by CMBLPF_03221 or CMBLPF_04684.

Genes: CMBLPF_02733, CMBLPF_03830, CMBLPF_00507, CMBLPF_03755, CMBLPF_00550, CMBLPF_03221, CMBLPF_04684, CMBLPF_03960